guanosine ribonucleotides de novo biosynthesis in an organism or community that the file does not name
Subsystem of ec042 (PaulineGHG/aucomana), a genome-scale metabolic model of an organism or community that the file does not name. It holds 4 reactions and 7 genes.

1. ATP:nucleoside-diphosphate phosphatransferase (GDPKIN-RXN)
   ATP + GDP -> ADP + GTP  (cytosol)
   Genes: predicted_LF82_1474_vs_FN554766.1;predicted_SF2564_vs_FN554766.1;predicted_EcHS_A2669_vs_FN554766.1;predicted_c3041_vs_FN554766.1;predicted_ECIAI1_2570_vs_FN554766.1;predicted_UTI89_C2840_vs_FN554766.1

2. inosine-5'-monophosphate dehydrogenase (IMP-DEHYDROG-RXN)
   NAD+ + IMP + H2O <-> XMP + NADH + H+  (cytosol)
   Genes: (EC042_2901) or (EC042_2709) or (EC042_3487) or (EC042_0693)

3. GMP synthase [glutamine-hydrolyzing] (GMP-SYN-GLUT-RXN)
   L-glutamine + XMP + H2O + ATP -> 2 H+ + L-glutamate + GMP + diphosphate + AMP  (cytosol)
   Genes: EC042_2708

4. guanylate kinase (GUANYL-KIN-RXN)
   ATP + GMP <-> ADP + GDP  (cytosol)
   Genes: EC042_3981

Genes: predicted_LF82_1474_vs_FN554766.1;predicted_SF2564_vs_FN554766.1;predicted_EcHS_A2669_vs_FN554766.1;predicted_c3041_vs_FN554766.1;predicted_ECIAI1_2570_vs_FN554766.1;predicted_UTI89_C2840_vs_FN554766.1, EC042_2708, EC042_3981, EC042_2901, EC042_2709, EC042_3487, EC042_0693